One subsystem of Genome-scale model of Yarrowia lipolytica W29 (yhong075-sketch/iyali26_gem), a genome-scale metabolic model of Yarrowia lipolytica: 7 reactions.

reaction | equation | compartment | EC | gene rule | PMID
phosphatidate transport, ER membrane-vacuolar membrane | phosphatidate [endosomal membrane] ⇌ phosphatidate [vacuolar membrane] | several | - | - | -
1-phosphatidyl-1D-myo-inositol transport, ER membrane-vacuolar membrane | 1-phosphatidyl-1D-myo-inositol [endosomal membrane] ⇌ 1-phosphatidyl-1D-myo-inositol [vacuolar membrane] | several | - | - | -
phosphatidyl-L-serine transport, ER membrane-vacuolar membrane | phosphatidyl-L-serine [endosomal membrane] ⇌ phosphatidyl-L-serine [vacuolar membrane] | several | - | - | -
phosphatidylethanolamine transport, vacuolar membrane-ER membrane | phosphatidylethanolamine [vacuolar membrane] ⇌ phosphatidylethanolamine [endosomal membrane] | several | - | - | -
1-phosphatidyl-1D-myo-inositol 3-phosphate transport, vacuolar membrane-ER membrane | 1-phosphatidyl-1D-myo-inositol 3-phosphate [vacuolar membrane] ⇌ 1-phosphatidyl-1D-myo-inositol 3-phosphate [endosomal membrane] | several | - | - | -
1-phosphatidyl-1D-myo-inositol 3-phosphate transport, vacuolar membrane-Golgi membrane | 1-phosphatidyl-1D-myo-inositol 3-phosphate [vacuolar membrane] ⇌ 1-phosphatidyl-1D-myo-inositol 3-phosphate [Golgi membrane] | several | - | - | -
1-phosphatidyl-1D-myo-inositol 3,5-bisphosphate transport, vacuolar membrane-cell envelope | 1-phosphatidyl-1D-myo-inositol 3,5-bisphosphate [vacuolar membrane] ⇌ 1-phosphatidyl-1D-myo-inositol 3,5-bisphosphate [endosome] | several | - | - | -

Subsystem: Transport, ER membrane to vacuolar membrane